Transport [c, ce] in Saccharomyces cerevisiae S288C
Subsystem of The Consensus Genome-Scale Metabolic Model of Yeast (hongzhonglu/digital_cell_course), a genome-scale metabolic model of Saccharomyces cerevisiae S288C. It holds 30 reactions and 5 genes.

1. (1->3)-beta-D-glucan transport (r_1543)
   (1->3)-beta-D-glucan [cell envelope] <-> (1->3)-beta-D-glucan [cytoplasm]

2. choline transport (r_1684)
   choline [cell envelope] <-> choline [cytoplasm]
   Genes: HNM1 or PNS1
   MetaNetX MNXR96693

3. ATP transport, cytoplasm-cell envelope (r_3601)
   ATP [cytoplasm] <-> ATP [cell envelope]
   MetaNetX MNXR96140

4. ADP transport, cytoplasm-cell envelope (r_3602)
   ADP [cytoplasm] <-> ADP [cell envelope]
   MetaNetX MNXR95484

5. H+ transport, cytoplasm-cell envelope (r_3603)
   H+ [cytoplasm] <-> H+ [cell envelope]
   MetaNetX MNXR100765

6. phosphate transport, cytoplasm-cell envelope (r_3605)
   phosphate [cytoplasm] <-> phosphate [cell envelope]
   Genes: PHO87 or PHO90 or PHO84
   MetaNetX MNXR102871

7. palmitate transport, cell envelope-cytoplasm (r_3608)
   palmitate [cell envelope] <-> palmitate [cytoplasm]
   MetaNetX MNXR99101

8. palmitoleate transport, cell envelope-cytoplasm (r_3609)
   palmitoleate [cell envelope] <-> palmitoleate [cytoplasm]

9. stearate transport, cell envelope-cytoplasm (r_3610)
   stearate [cell envelope] <-> stearate [cytoplasm]
   MetaNetX MNXR99109

10. oleate transport, cell envelope-cytoplasm (r_3611)
   oleate [cell envelope] <-> oleate [cytoplasm]
   MetaNetX MNXR99110

11. icosanoyl-CoA transport, cell envelope-cytoplasm (r_3612)
   icosanoyl-CoA [cell envelope] <-> icosanoyl-CoA [cytoplasm]

12. docosanoyl-CoA transport, cell envelope-cytoplasm (r_3613)
   docosanoyl-CoA [cell envelope] <-> docosanoyl-CoA [cytoplasm]

13. tetracosanoyl-CoA transport, cell envelope-cytoplasm (r_3614)
   tetracosanoyl-CoA [cell envelope] <-> tetracosanoyl-CoA [cytoplasm]
   MetaNetX MNXR137463

14. hexacosanoyl-CoA transport, cell envelope-cytoplasm (r_3615)
   hexacosanoyl-CoA [cell envelope] <-> hexacosanoyl-CoA [cytoplasm]
   MetaNetX MNXR124347

15. 1-phosphatidyl-1D-myo-inositol 4,5-bisphosphate (1-16:0, 2-16:1) transport, cell envelope-cytoplasm (r_3616)
   1-phosphatidyl-1D-myo-inositol 4,5-bisphosphate (1-16:0, 2-16:1) [cell envelope] <-> 1-phosphatidyl-1D-myo-inositol 4,5-bisphosphate (1-16:0, 2-16:1) [cytoplasm]

16. 1-phosphatidyl-1D-myo-inositol 4,5-bisphosphate (1-16:1, 2-16:1) transport, cell envelope-cytoplasm (r_3617)
   1-phosphatidyl-1D-myo-inositol 4,5-bisphosphate (1-16:1, 2-16:1) [cell envelope] <-> 1-phosphatidyl-1D-myo-inositol 4,5-bisphosphate (1-16:1, 2-16:1) [cytoplasm]

17. 1-phosphatidyl-1D-myo-inositol 4,5-bisphosphate (1-18:0, 2-16:1) transport, cell envelope-cytoplasm (r_3618)
   1-phosphatidyl-1D-myo-inositol 4,5-bisphosphate (1-18:0, 2-16:1) [cell envelope] <-> 1-phosphatidyl-1D-myo-inositol 4,5-bisphosphate (1-18:0, 2-16:1) [cytoplasm]

18. 1-phosphatidyl-1D-myo-inositol 4,5-bisphosphate (1-18:1, 2-16:1) transport, cell envelope-cytoplasm (r_3619)
   1-phosphatidyl-1D-myo-inositol 4,5-bisphosphate (1-18:1, 2-16:1) [cell envelope] <-> 1-phosphatidyl-1D-myo-inositol 4,5-bisphosphate (1-18:1, 2-16:1) [cytoplasm]

19. 1-phosphatidyl-1D-myo-inositol 4,5-bisphosphate (1-16:0, 2-18:1) transport, cell envelope-cytoplasm (r_3620)
   1-phosphatidyl-1D-myo-inositol 4,5-bisphosphate (1-16:0, 2-18:1) [cell envelope] <-> 1-phosphatidyl-1D-myo-inositol 4,5-bisphosphate (1-16:0, 2-18:1) [cytoplasm]

20. 1-phosphatidyl-1D-myo-inositol 4,5-bisphosphate (1-16:1, 2-18:1) transport, cell envelope-cytoplasm (r_3621)
   1-phosphatidyl-1D-myo-inositol 4,5-bisphosphate (1-16:1, 2-18:1) [cell envelope] <-> 1-phosphatidyl-1D-myo-inositol 4,5-bisphosphate (1-16:1, 2-18:1) [cytoplasm]

21. 1-phosphatidyl-1D-myo-inositol 4,5-bisphosphate (1-18:0, 2-18:1) transport, cell envelope-cytoplasm (r_3622)
   1-phosphatidyl-1D-myo-inositol 4,5-bisphosphate (1-18:0, 2-18:1) [cell envelope] <-> 1-phosphatidyl-1D-myo-inositol 4,5-bisphosphate (1-18:0, 2-18:1) [cytoplasm]

22. 1-phosphatidyl-1D-myo-inositol 4,5-bisphosphate (1-18:1, 2-18:1) transport, cell envelope-cytoplasm (r_3623)
   1-phosphatidyl-1D-myo-inositol 4,5-bisphosphate (1-18:1, 2-18:1) [cell envelope] <-> 1-phosphatidyl-1D-myo-inositol 4,5-bisphosphate (1-18:1, 2-18:1) [cytoplasm]

23. 1-phosphatidyl-1D-myo-inositol 4-phosphate (1-16:0, 2-16:1) transport, cell envelope-cytoplasm (r_3624)
   1-phosphatidyl-1D-myo-inositol 4-phosphate (1-16:0, 2-16:1) [cell envelope] <-> 1-phosphatidyl-1D-myo-inositol 4-phosphate (1-16:0, 2-16:1) [cytoplasm]

24. 1-phosphatidyl-1D-myo-inositol 4-phosphate (1-16:1, 2-16:1) transport, cell envelope-cytoplasm (r_3625)
   1-phosphatidyl-1D-myo-inositol 4-phosphate (1-16:1, 2-16:1) [cell envelope] <-> 1-phosphatidyl-1D-myo-inositol 4-phosphate (1-16:1, 2-16:1) [cytoplasm]

25. 1-phosphatidyl-1D-myo-inositol 4-phosphate (1-18:0, 2-16:1) transport, cell envelope-cytoplasm (r_3626)
   1-phosphatidyl-1D-myo-inositol 4-phosphate (1-18:0, 2-16:1) [cell envelope] <-> 1-phosphatidyl-1D-myo-inositol 4-phosphate (1-18:0, 2-16:1) [cytoplasm]

26. 1-phosphatidyl-1D-myo-inositol 4-phosphate (1-18:1, 2-16:1) transport, cell envelope-cytoplasm (r_3627)
   1-phosphatidyl-1D-myo-inositol 4-phosphate (1-18:1, 2-16:1) [cell envelope] <-> 1-phosphatidyl-1D-myo-inositol 4-phosphate (1-18:1, 2-16:1) [cytoplasm]

27. 1-phosphatidyl-1D-myo-inositol 4-phosphate (1-16:0, 2-18:1) transport, cell envelope-cytoplasm (r_3628)
   1-phosphatidyl-1D-myo-inositol 4-phosphate (1-16:0, 2-18:1) [cell envelope] <-> 1-phosphatidyl-1D-myo-inositol 4-phosphate (1-16:0, 2-18:1) [cytoplasm]

28. 1-phosphatidyl-1D-myo-inositol 4-phosphate (1-16:1, 2-18:1) transport, cell envelope-cytoplasm (r_3629)
   1-phosphatidyl-1D-myo-inositol 4-phosphate (1-16:1, 2-18:1) [cell envelope] <-> 1-phosphatidyl-1D-myo-inositol 4-phosphate (1-16:1, 2-18:1) [cytoplasm]

29. 1-phosphatidyl-1D-myo-inositol 4-phosphate (1-18:0, 2-18:1) transport, cell envelope-cytoplasm (r_3630)
   1-phosphatidyl-1D-myo-inositol 4-phosphate (1-18:0, 2-18:1) [cell envelope] <-> 1-phosphatidyl-1D-myo-inositol 4-phosphate (1-18:0, 2-18:1) [cytoplasm]

30. 1-phosphatidyl-1D-myo-inositol 4-phosphate (1-18:1, 2-18:1) transport, cell envelope-cytoplasm (r_3631)
   1-phosphatidyl-1D-myo-inositol 4-phosphate (1-18:1, 2-18:1) [cell envelope] <-> 1-phosphatidyl-1D-myo-inositol 4-phosphate (1-18:1, 2-18:1) [cytoplasm]

Genes: HNM1, PNS1, PHO87, PHO90, PHO84